model_modified (SysBioChalmers/EnzymeConstrained_humanModels): Acylglycerides metabolism
Organism: Homo sapiens
20 reactions and 26 genes.

1. HMR_0001, EC 3.1.1.34, 3.1.1.23
   chylomicron => chylomicron remnant + 77243 TAG-chylomicron pool  (extracellular)
   Genes: MGLL or ABHD12 or SDC1 or HSPG2 or ABHD6 or GPIHBP1
   Evidence: PMID 3942763, 1279089, 5057882, 8728311, 16200213

2. Triacylglycerol Lipase (HMR_0003), EC 3.1.1.3
   1,2-diacylglycerol-chylomicron pool + H2O => 1-acylglycerol-chylomicron pool + fatty acid-chylomicron pool  (extracellular)
   Genes: PNPLA4 or LIPE or LIPG or DAGLA or DAGLB or PNPLA2 or PNLIPRP2

3. HMR_0005, EC 3.1.1.23
   1-acylglycerol-chylomicron pool + H2O => fatty acid-LD-TG1 pool + glycerol  (cytosol)
   Genes: MGLL or ABHD12 or ABHD6

4. HMR_0449, EC 1.1.5.3
   FAD + sn-glycerol-3-phosphate => DHAP + FADH2  (mitochondria)
   Genes: GPD2
   Evidence: PMID 7821823, 8687421, 8163052

5. HMR_0668, EC 3.1.1.3
   1,2-diacylglycerol-LD-PI pool + H2O => 1-acylglycerol-LD-PI pool + fatty acid-LD-PI pool  (cytosol)
   Genes: PNPLA4 or LIPE or LIPG or DAGLA or DAGLB or PNPLA2 or PNLIPRP2
   Evidence: PMID 11812220, 15224187

6. HMR_0683, EC 3.1.1.23
   1-acylglycerol-LD-PI pool + H2O => fatty acid-LD-PI pool + glycerol  (cytosol)
   Genes: MGLL or ABHD12 or ABHD6
   Evidence: PMID 15272052, 8526865, 889853, 9341166

7. HMR_0669, EC 3.1.1.3
   1,2-diacylglycerol-LD-PC pool + H2O => 1-acylglycerol-LD-PC pool + fatty acid-LD-PC pool  (cytosol)
   Genes: PNPLA4 or LIPE or LIPG or DAGLA or DAGLB or PNPLA2 or PNLIPRP2
   Evidence: PMID 11812220, 15224187

8. HMR_0680, EC 3.1.1.23
   1-acylglycerol-LD-PC pool + H2O => fatty acid-LD-PC pool + glycerol  (cytosol)
   Genes: MGLL or ABHD12 or ABHD6
   Evidence: PMID 15272052, 8526865, 889853, 9341166

9. HMR_0670, EC 3.1.1.3
   1,2-diacylglycerol-LD-PE pool + H2O => 1-acylglycerol-LD-PE pool + fatty acid-LD-PE pool  (cytosol)
   Genes: PNPLA4 or LIPE or LIPG or DAGLA or DAGLB or PNPLA2 or PNLIPRP2
   Evidence: PMID 11812220, 15224187

10. HMR_0681, EC 3.1.1.23
   1-acylglycerol-LD-PE pool + H2O => fatty acid-LD-PE pool + glycerol  (cytosol)
   Genes: MGLL or ABHD12 or ABHD6
   Evidence: PMID 15272052, 8526865, 889853, 9341166

11. HMR_0671, EC 3.1.1.3
   1,2-diacylglycerol-LD-PS pool + H2O => 1-acylglycerol-LD-PS pool + fatty acid-LD-PS pool  (cytosol)
   Genes: PNPLA4 or LIPE or LIPG or DAGLA or DAGLB or PNPLA2 or PNLIPRP2
   Evidence: PMID 11812220, 15224187

12. HMR_0682, EC 3.1.1.23
   1-acylglycerol-LD-PS pool + H2O => fatty acid-LD-PS pool + glycerol  (cytosol)
   Genes: MGLL or ABHD12 or ABHD6
   Evidence: PMID 15272052, 8526865, 889853, 9341166

13. Triacylglycerol Lipase (HMR_0672), EC 3.1.1.3
   1,2-diacylglycerol-LD-SM pool + H2O => 1-acylglycerol-LD-SM pool + fatty acid-LD-SM pool  (cytosol)
   Genes: PNPLA4 or LIPE or LIPG or DAGLA or DAGLB or PNPLA2 or PNLIPRP2
   Evidence: PMID 11812220, 15224187

14. HMR_0684, EC 3.1.1.23
   1-acylglycerol-LD-SM pool + H2O => fatty acid-LD-SM pool + glycerol  (cytosol)
   Genes: MGLL or ABHD12 or ABHD6
   Evidence: PMID 15272052, 8526865, 889853, 9341166

15. HMR_7588, EC 2.3.1.42
   acyl-CoA-LD-TG2 pool + DHAP => acylglycerone-phosphate + CoA  (cytosol)
   Genes: GNPAT

16. HMR_0604, EC 2.7.1.107
   1,2-diacylglycerol-LD-TAG pool + ATP => ADP + H+ + phosphatidate-LD-TAG pool  (cytosol)
   Genes: DGKG or DGKA or DGKD or DGKH or DGKQ or DGKZ or DGKE or DGKI or DGKK

17. HMR_0605, EC 2.3.1.20, 2.3.1.22
   1,2-diacylglycerol-LD-TAG pool + acyl-CoA-LD-TG3 pool => CoA + TAG-LD pool  (cytosol)
   Genes: DGAT2 or DGAT1
   Evidence: PMID 9789033

18. HMR_0665, EC 3.1.1.3
   H2O + TAG-LD pool => 1,2-diacylglycerol-LD-TAG pool + fatty acid-LD-TG3 pool  (cytosol)
   Genes: PNPLA4 or LIPE or LIPG or DAGLA or DAGLB or PNPLA2 or PNLIPRP2
   Evidence: PMID 11812220, 15224187

19. HMR_0667, EC 3.1.1.3
   1,2-diacylglycerol-LD-TAG pool + H2O => 1-acylglycerol-LD-TG1 pool + fatty acid-LD-TG2 pool  (cytosol)
   Genes: PNPLA4 or LIPE or LIPG or DAGLA or DAGLB or PNPLA2 or PNLIPRP2
   Evidence: PMID 11812220, 15224187

20. HMR_0679, EC 3.1.1.23
   1-acylglycerol-LD-TG1 pool + H2O => fatty acid-LD-TG1 pool + glycerol  (cytosol)
   Genes: MGLL or ABHD12 or ABHD6
   Evidence: PMID 15272052, 8526865, 889853, 9341166